One subsystem of Path2Models BMID000000140994, a genome-scale metabolic model of Streptococcus oralis (strain Uo5): 8 reactions and 5 genes.
The model assigns no subsystems; reactions are grouped by the KEGG pathway of their KEGG reaction, so a group may be only a fragment of its pathway. Arrows are two-way because the pipeline did not curate directions.

reaction | equation | compartment | EC | gene rule | PMID
Biotinyl-5'-AMP:apo-[carboxylase] ligase (AMP-forming) | H(+) + AMP + Holo-[carboxylase] <=> biotinyl-5'-AMP + Apo-[carboxylase] | intracellular | 6.3.4.10, 6.3.4.11, 6.3.4.15, 6.3.4.9 | SOR_0431 | -
biotin:CoA ligase (AMP-forming) | H(+) + ATP + biotin <=> diphosphate(3-) + biotinyl-5'-AMP | intracellular | 6.2.1.11, 6.3.4.10, 6.3.4.11, 6.3.4.15, 6.3.4.9 | SOR_0431 | -
3-hydroxyglutaryl-[acp]-methyl-ester:NADP+ oxidoreductase | H(+) + NADPH + 3-Ketoglutaryl-[acp] methyl ester <=> NADP(+) + 3-Hydroxyglutaryl-[acp] methyl ester | intracellular | 1.1.1.100 | SOR_1200 or SOR_1603 | -
3-hydroxyglutaryl-[acp]-methyl-ester hydro-lyase | H2O + Enoylglutaryl-[acp] methyl ester <=> 3-Hydroxyglutaryl-[acp] methyl ester | intracellular | 4.2.1.59 | SOR_1600 | -
3-hydroxypimeloyl-[acp]-methyl-ester:NADP+ oxidoreductase | H(+) + NADPH + 3-Ketopimeloyl-[acp] methyl ester <=> NADP(+) + 3-Hydroxypimeloyl-[acp] methyl ester | intracellular | 1.1.1.100 | SOR_1200 or SOR_1603 | -
3-hydroxypimeloyl-[acp]-methyl-ester hydro-lyase | H2O + Enoylpimeloyl-[acp] methyl ester <=> 3-Hydroxypimeloyl-[acp] methyl ester | intracellular | 4.2.1.59 | SOR_1600 | -
glutaryl-[acp]-methyl-ester:malonyl-[acyl-carrier protein] C-acyltransferase (decarboxylating) | CO(2) + holo-[acyl-carrier protein] + 3-Ketopimeloyl-[acp] methyl ester <=> carboxyacetyl-[acyl-carrier protein] + Glutaryl-[acp] methyl ester | intracellular | 2.3.1.179, 2.3.1.41 | SOR_1602 | -
malonyl-[acyl-carrier protein]-methyl-ester:malonyl-[acyl-carrier protein] C-acyltransferase | CO(2) + holo-[acyl-carrier protein] + 3-Ketoglutaryl-[acp] methyl ester <=> carboxyacetyl-[acyl-carrier protein] + Malonyl-[acp] methyl ester | intracellular | 2.3.1.179, 2.3.1.41 | SOR_1602 | -

Genes: SOR_0431, SOR_1200, SOR_1603, SOR_1600, SOR_1602

Subsystem: Biotin metabolism